A KEGG organism pathway
Organism: Streptomyces sp. JL2001 (Prokaryotes > Bacteria > Actinomycetota > Streptomyces)
Projected from a reference pathway through KEGG orthologs, so not all of it need apply to this organism.
Only part of this genome's gene assignments is listed here.

## Reactions
- 3-Oxopropanoate => Acetyl-CoA. 3-Oxopropanoate + CoA + NAD+ <=> Acetyl-CoA + CO2 + NADH + H+ (R00705, EC 1.2.1.18, 1.2.1.27). Catalysed by malonate-semialdehyde dehydrogenase (acetylating) / methylmalonate-semialdehyde dehydrogenase: mmsA (ACE1OA_22265).
- 3-Oxopropanoate => Acetyl-CoA. 3-Oxopropanoate + CoA + NADP+ <=> Acetyl-CoA + CO2 + NADPH + H+ (R00706, EC 1.2.1.18). Catalysed by malonate-semialdehyde dehydrogenase (acetylating) / methylmalonate-semialdehyde dehydrogenase: mmsA.
- Propanoyl-CoA <=> Propionyladenylate. Propionyladenylate + CoA <=> AMP + Propanoyl-CoA (R00926, EC 6.2.1.1). Catalysed by acetyl-CoA synthetase: ACE1OA_07565.
- Propionyladenylate <=> Propanoate. ATP + Propanoate <=> Diphosphate + Propionyladenylate (R01354, EC 6.2.1.1). Catalysed by acetyl-CoA synthetase: ACE1OA_07565.
- Propanoyl phosphate <=> Propanoyl-CoA. Propanoyl-CoA + Orthophosphate <=> Propanoyl phosphate + CoA (R00921, EC 2.3.1.8). Catalysed by phosphate acetyltransferase: pta (ACE1OA_10745).
- Thiamin diphosphate + 2-Oxobutanoate => 2-(alpha-Hydroxypropyl)thiamine diphosphate. 2-Oxobutanoate + Thiamin diphosphate <=> 2-(alpha-Hydroxypropyl)thiamine diphosphate + CO2 (R10996, EC 1.2.4.4). Catalysed by 2-oxoisovalerate dehydrogenase E1 component subunit alpha: pdhA (ACE1OA_17770), pdhA (ACE1OA_17855).
- 2-(alpha-Hydroxypropyl)thiamine diphosphate + Enzyme N6-(lipoyl)lysine <=> Enzyme N6-(S-propyldihydrolipoyl)lysine + Thiamin diphosphate (R10997, EC 1.2.4.4). Catalysed by 2-oxoisovalerate dehydrogenase E1 component subunit alpha: pdhA.
- Enzyme N6-(dihydrolipoyl)lysine => Enzyme N6-(lipoyl)lysine. Enzyme N6-(dihydrolipoyl)lysine + NAD+ <=> Enzyme N6-(lipoyl)lysine + NADH + H+ (R07618, EC 1.8.1.4). Catalysed by dihydrolipoyl dehydrogenase: lpdA (ACE1OA_17020), lpdA (ACE1OA_25100).
- beta-Alanine <=> 3-Oxopropanoate. beta-Alanine + 2-Oxoglutarate <=> 3-Oxopropanoate + L-Glutamate (R00908, EC 2.6.1.19). Catalysed by 4-aminobutyrate aminotransferase / (S)-3-amino-2-methylpropionate transaminase / 5-aminovalerate transaminase: gabT (ACE1OA_09490).
- (S)-Methylmalonate semialdehyde => Propanoyl-CoA. (S)-Methylmalonate semialdehyde + CoA + NAD+ <=> Propanoyl-CoA + CO2 + NADH + H+ (R00935, EC 1.2.1.27). Catalysed by malonate-semialdehyde dehydrogenase (acetylating) / methylmalonate-semialdehyde dehydrogenase: mmsA.
- Succinate <=> Succinyl-CoA. ATP + Succinate + CoA <=> ADP + Orthophosphate + Succinyl-CoA (R00405, EC 6.2.1.5). Catalysed by succinyl-CoA synthetase alpha subunit: sucD (ACE1OA_13810); succinyl-CoA synthetase beta subunit: sucC (ACE1OA_13815).

The pathway described above: Propanoate metabolism - Streptomyces sp. JL2001
KEGG pathway stjl00640
Class: Metabolism > Carbohydrate metabolism
